Peptidoglycan biosynthesis in Streptococcus pyogenes serotype M18 (strain MGAS8232)
Subsystem of Path2Models BMID000000141463, a genome-scale metabolic model of Streptococcus pyogenes serotype M18 (strain MGAS8232). It holds 17 reactions and 27 genes.
The model assigns no subsystems; reactions are grouped by the KEGG pathway of their KEGG reaction, so a group may be only a fragment of its pathway. Arrows are two-way because the pipeline did not curate directions.

1. UDP-N-acetylmuramoyl-L-alanyl-D-glutamyl-meso-2,6-diaminoheptanedioate:D-alanyl-D-alanine ligase(ADP-forming) (MNXR5251_i), EC 6.3.2.10, 6.3.2.15
   H(+) + UDP-N-acetylmuramoyl-L-alanyl-D-glutamyl-6-carboxy-L-lysyl-D-alanyl-D-alanine + ADP + phosphate ⇌ UDP-N-acetylmuramoyl-L-alanyl-D-gamma-glutamyl-meso-2,6-diaminoheptanedioate(4-) + ATP + D-alanyl-D-alanine  (intracellular)
   Genes: spyM18_1429 or MetaCyc_GHJG_1237_MONOMER
   KEGG R04617

2. D-alanine:D-alanine ligase (ADP-forming) (MNXR614_i), EC 6.3.2.4
   H(+) + D-alanyl-D-alanine + ADP + phosphate ⇌ 2 D-alanine zwitterion + ATP  (intracellular)
   Genes: spyM18_1431 or MetaCyc_GHJG_1238_MONOMER
   KEGG R01150

3. UDP-N-acetylmuramoyl-L-alanyl-D-glutamyl-L-lysine:alanyl-D-alanine ligase (ADP-forming) (MNXR56012_i), EC 6.3.2.10
   H(+) + ADP + UDP-N-acetyl-alpha-D-muramoyl-L-alanyl-gamma-D-glutamyl-L-lysyl-D-alanyl-D-alanine + phosphate ⇌ ATP + D-alanyl-D-alanine + UDP-N-acetylmuramoyl-L-alanyl-D-gamma-glutamyl-L-lysine(3-)  (intracellular)
   Genes: spyM18_1429
   KEGG R04573

4. UDP-N-acetylmuramoyl-L-alanyl-D-glutamate:L-lysine gamma-ligase (ADP-forming) (MNXR55972_i), EC 6.3.2.7
   H(+) + ADP + UDP-N-acetylmuramoyl-L-alanyl-D-gamma-glutamyl-L-lysine(3-) + phosphate ⇌ ATP + L-lysinium(1+) + UDP-N-acetylmuramoyl-L-alanyl-D-glutamate(4-)  (intracellular)
   Genes: spyM18_0440 or MetaCyc_GHJG_397_MONOMER
   KEGG R02786

5. UDP-N-acetylmuramoyl-L-alanyl-D-glutamate:(L)-meso-2,6-diaminoheptanedioate gamma-ligase (ADP-forming) (MNXR5186_i), EC 6.3.2.13
   H(+) + UDP-N-acetylmuramoyl-L-alanyl-D-gamma-glutamyl-meso-2,6-diaminoheptanedioate(4-) + ADP + phosphate ⇌ ATP + meso-2,6-diaminopimelic acid dizwitterion + UDP-N-acetylmuramoyl-L-alanyl-D-glutamate(4-)  (intracellular)
   Genes: spyM18_1017 or MetaCyc_GHJG_875_MONOMER or MetaCyc_GHJG_397_MONOMER
   KEGG R02788

6. UDP-N-acetylmuramoyl-L-alanine:D-glutamate ligase(ADP-forming) (MNXR5205_i), EC 6.3.2.9
   H(+) + ADP + phosphate + UDP-N-acetylmuramoyl-L-alanyl-D-glutamate(4-) ⇌ UDP-N-acetylmuramoyl-L-alaninate(3-) + ATP + D-glutamate  (intracellular)
   Genes: spyM18_1542 or MetaCyc_GHJG_1329_MONOMER
   KEGG R02783

7. UDP-N-acetylmuramate:L-alanine ligase (ADP-forming) (MNXR55986_i), EC 6.3.2.8
   H(+) + UDP-N-acetylmuramoyl-L-alaninate(3-) + ADP + phosphate ⇌ ATP + L-alanine zwitterion + UDP-N-acetyl-alpha-D-muramate  (intracellular)
   Genes: spyM18_0398 or MetaCyc_GHJG_363_MONOMER
   KEGG R03193

8. UDP-N-acetylmuramate:NADP+ oxidoreductase (MNXR56251_i), EC 1.1.1.158
   H(+) + NADH(2-) + UDP-N-acetyl-3-O-(1-carboxylatovinyl)-alpha-D-glucosamine ⇌ UDP-N-acetyl-alpha-D-muramate + NAD(+)  (intracellular)
   Genes: spyM18_1063
   KEGG R03191

9. UDP-N-acetylmuramate:NADP+ oxidoreductase (MNXR55988_i), EC 1.1.1.158
   H(+) + UDP-N-acetyl-3-O-(1-carboxylatovinyl)-alpha-D-glucosamine + NADPH ⇌ NADP(+) + UDP-N-acetyl-alpha-D-muramate  (intracellular)
   Genes: spyM18_1063 or MetaCyc_GHJG_910_MONOMER
   KEGG R03192

10. undecaprenyl-diphosphate phosphohydrolase (MNXR56541_i), EC 3.6.1.27
   H2O + Undecaprenyl diphosphate ⇌ H(+) + ditrans,octacis-undecaprenyl phosphate + phosphate  (intracellular)
   Genes: spyM18_0268 or MetaCyc_GHJG_259_MONOMER
   KEGG R05627

11. UDPMurAc(oyl-L-Ala-D-gamma-Glu-L-Lys-D-Ala-D-Ala):undecaprenyl-phosphate phospho-N-acetylmuramoyl-pentapeptide-transferase (MNXR59903_i), EC 2.7.8.13
   undecaprenyldiphosphonato-N-acetylmuramoyl-L-alanyl-D-gamma-glutamyl-L-lysyl-D-alanyl-D-alanine + UMP(2-) ⇌ UDP-N-acetyl-alpha-D-muramoyl-L-alanyl-gamma-D-glutamyl-L-lysyl-D-alanyl-D-alanine + ditrans,octacis-undecaprenyl phosphate  (intracellular)
   Genes: spyM18_1673
   KEGG R05629

12. UDP-N-acetylmuramoyl-L-alanyl-gamma-D-glutamyl-meso-2,6-diaminopimeloyl-D-alanyl-D-alanine:undecaprenyl-phosphate phospho-N-acetylmuramoyl-pentapeptide-transferase (MNXR36199_i), EC 2.7.8.13
   UDP-N-acetylmuramoyl-L-alanyl-D-glutamyl-6-carboxy-L-lysyl-D-alanyl-D-alanine + ditrans,octacis-undecaprenyl phosphate ⇌ N-acetylmuramoyl-L-alanyl-D-glutamyl-meso-2,6-diaminopimelyl-D-alanyl-D-alanine-diphosphoundecaprenol + UMP(2-)  (intracellular)
   Genes: spyM18_1673 or MetaCyc_GHJG_1445_MONOMER
   KEGG R05630

13. UDP-N-acetyl-D-glucosamine:undecaprenyl-diphospho-N-acetylmuramoyl-L-alanyl-gamma-D-glutamyl-meso-2,6-diaminopimeloyl-D-alanyl-D-alanine 4-beta-N-acetylglucosaminlytransferase (MNXR55985_i), EC 2.4.1.227
   H(+) + N-acetylmuramoyl-L-alanyl-D-glutamyl-meso-2,6-diaminopimelyl-D-alanyl-D-alanine-diphosphoundecaprenyl-N-acetylglucosamine + UDP ⇌ N-acetylmuramoyl-L-alanyl-D-glutamyl-meso-2,6-diaminopimelyl-D-alanyl-D-alanine-diphosphoundecaprenol + UDP-N-acetyl-alpha-D-glucosamine(2-)  (intracellular)
   Genes: spyM18_1541 or MetaCyc_GHJG_1328_MONOMER
   KEGG R05032, R06174

14. Phosphoenolpyruvate:UDP-N-acetyl-D-glucosamine 1-carboxyvinyl-transferase (MNXR55980_i), EC 2.5.1.7
   UDP-N-acetyl-alpha-D-glucosamine(2-) + phosphoenolpyruvate ⇌ UDP-N-acetyl-3-O-(1-carboxylatovinyl)-alpha-D-glucosamine + phosphate  (intracellular)
   Genes: spyM18_0821 or spyM18_1371 or MetaCyc_GHJG_705_MONOMER or MetaCyc_GHJG_1189_MONOMER
   KEGG R00660

15. UDP-N-acetyl-D-glucosamine:N-acetyl-alpha-D-muramyl(oyl-L-Ala-gamma-D-Glu-L-Lys-D-Ala-D-Ala)-diphosphoundecaprenol 4-beta-N-acetylglucosaminlytransferase (MNXR55984_i), EC 2.4.1.227
   H(+) + undecaprenyldiphosphonato-N-acetyl-(N-acetylglucosaminyl)muramoyl-L-alanyl-gamma-D-glutamyl-L-lysyl-D-alanyl-D-alanine + UDP ⇌ undecaprenyldiphosphonato-N-acetylmuramoyl-L-alanyl-D-gamma-glutamyl-L-lysyl-D-alanyl-D-alanine + UDP-N-acetyl-alpha-D-glucosamine(2-)  (intracellular)
   Genes: spyM18_1541 or MetaCyc_GHJG_1328_MONOMER
   KEGG R05662, R06173

16. L-alanyl-tRNA:undecaprenyl-diphospho-N-acetylmuramoyl-(N-acetylglucosamine)-L-alanyl-gamma-D-glutamyl-L-lysyl-(L-alanyl)-D-alanyl-D-alanine alanyltransferase (MNXR60920_i), EC 2.3.2.-
   Undecaprenyl-diphospho-N-acetylmuramoyl-(N-acetylglucosamine)-L-alanyl-gamma-D-glutamyl-L-lysyl-(L-alanyl-L-alanyl)-D-alanyl-D-alanine + tRNA(Ala) ⇌ Undecaprenyl-diphospho-N-acetylmuramoyl-(N-acetylglucosamine)-L-alanyl-gamma-D-glutamyl-L-lysyl-(L-alanyl)-D-alanyl-D-alanine + Ala-tRNA(Ala)  (intracellular)
   Genes: spyM18_0682
   KEGG R08780

17. L-alanyl-tRNA:undecaprenyl-diphospho-N-acetylmuramoyl-(N-acetylglucosamine)-L-alanyl-gamma-D-glutamyl-L-lysyl-D-alanyl-D-alanine N6-alanyltransferase (MNXR60919_i), EC 2.3.2.10
   undecaprenyldiphosphonato-N-acetyl-(N-acetylglucosaminyl)muramoyl-L-alanyl-gamma-D-glutamyl-L-lysyl-D-alanyl-D-alanine + Ala-tRNA(Ala) ⇌ Undecaprenyl-diphospho-N-acetylmuramoyl-(N-acetylglucosamine)-L-alanyl-gamma-D-glutamyl-L-lysyl-(L-alanyl)-D-alanyl-D-alanine + tRNA(Ala)  (intracellular)
   Genes: spyM18_0683 or spyM18_1156
   KEGG R08779